fatty acid elongation -- saturated in Bacillus subtilis subsp. subtilis str. 168
Subsystem of Generated from BioCyc Pathway/Genome Database (Guilouf/Stage_IRISA), a genome-scale metabolic model of Bacillus subtilis subsp. subtilis str. 168. It holds 16 reactions and 6 genes.

reaction | equation | compartment | EC | gene rule | PMID
ENOYL-ACP-REDUCT-NADH-RXN-POLYMER-INST-Saturated-Fatty-Acyl-ACPs-C0-H0/NAD//Crotonyl-ACPs/NADH/PROTON.76. | a crotonyl-[acp] + NADH + H+ -> POLYMER-INST-Saturated-Fatty-Acyl-ACPs-C0-H0 + NAD+ | CCO-CYTOSOL | 1.3.1.9 | (fabL [BSU08650]) or (fabI [BSU11720]) | -
ENOYL-ACP-REDUCT-NADH-RXN-Stearoyl-ACPs/NAD//Octadec-2-enoyl-ACPs/NADH/PROTON.52. | a trans-octadec-2-enoyl-[acp] + NADH + H+ -> a stearoyl-[acp] + NAD+ | CCO-CYTOSOL | 1.3.1.9 | (fabL [BSU08650]) or (fabI [BSU11720]) | -
3-OXOACYL-ACP-SYNTH-RXN-Stearoyl-ACPs/MALONYL-ACP/PROTON//3-oxo-arachidoyl-ACPs/CARBON-DIOXIDE/ACP.75. | a stearoyl-[acp] + a malonyl-[acp] + H+ -> a 3-oxo-arachidoyl-[acp] + CO2 + a holo-[acyl-carrier protein] | CCO-CYTOSOL | 2.3.1.41, 2.3.1.85, 2.3.1.86 | (fabHB [BSU10170]) or (fabHA [BSU11330]) or (fabF [BSU11340]) | -
3-OXOACYL-ACP-REDUCT-RXN-R-3-hydroxyarachidoyl-ACPs/NADP//3-oxo-arachidoyl-ACPs/NADPH/PROTON.68. | a 3-oxo-arachidoyl-[acp] + NADPH + H+ -> a (3R)-3-hydroxyarachidoyl-[acp] + NADP+ | CCO-CYTOSOL | 1.1.1.100, 2.3.1.85, 2.3.1.86 | fabG [BSU15910] | -
ENOYL-ACP-REDUCT-NADH-RXN-Arachidoyl-ACPs/NAD//trans-delta2-arachidoyl-ACPs/NADH/PROTON.62. | a trans-eicos-2-enoyl-[acp] + NADH + H+ -> an arachidoyl-[acp] + NAD+ | CCO-CYTOSOL | 1.3.1.9 | (fabL [BSU08650]) or (fabI [BSU11720]) | -
3-OXOACYL-ACP-SYNTH-RXN-Arachidoyl-ACPs/MALONYL-ACP/PROTON//3-oxo-behenoyl-ACPs/CARBON-DIOXIDE/ACP.75. | an arachidoyl-[acp] + a malonyl-[acp] + H+ -> a 3-oxo-behenoyl-[acp] + CO2 + a holo-[acyl-carrier protein] | CCO-CYTOSOL | 2.3.1.41, 2.3.1.85, 2.3.1.86 | (fabHB [BSU10170]) or (fabHA [BSU11330]) or (fabF [BSU11340]) | -
ENOYL-ACP-REDUCT-NADPH-RXN-POLYMER-INST-Saturated-Fatty-Acyl-ACPs-C0-H0/NADP//NADPH/Crotonyl-ACPs/PROTON.78. | NADPH + a crotonyl-[acp] + H+ -> POLYMER-INST-Saturated-Fatty-Acyl-ACPs-C0-H0 + NADP+ | CCO-CYTOSOL | 1.3.1.10, 1.3.1.39, 1.3.1.104, 2.3.1.85, 2.3.1.86 | - | -
ENOYL-ACP-REDUCT-NADPH-RXN-Hexanoyl-ACPs/NADP//NADPH/Hex-2-enoyl-ACPs/PROTON.50. | NADPH + a trans hex-2-enoyl-[acp] + H+ -> a hexanoyl-[acyl-carrier-protein] + NADP+ | CCO-CYTOSOL | 1.3.1.10, 1.3.1.39, 1.3.1.104, 2.3.1.85, 2.3.1.86 | - | -
ENOYL-ACP-REDUCT-NADPH-RXN-Octanoyl-ACPs/NADP//NADPH/2-Octenoyl-ACPs/PROTON.49. | NADPH + a trans oct-2-enoyl-[acp] + H+ -> an octanoyl-[acp] + NADP+ | CCO-CYTOSOL | 1.3.1.10, 1.3.1.39, 1.3.1.104, 2.3.1.85, 2.3.1.86 | - | -
ENOYL-ACP-REDUCT-NADPH-RXN-Decanoyl-ACPs/NADP//NADPH/Trans-D2-decenoyl-ACPs/PROTON.56. | NADPH + a (2E)-dec-2-enoyl-[acp] + H+ -> a decanoyl-[acp] + NADP+ | CCO-CYTOSOL | 1.3.1.10, 1.3.1.39, 1.3.1.104, 2.3.1.85, 2.3.1.86 | - | -
ENOYL-ACP-REDUCT-NADPH-RXN-Dodecanoyl-ACPs/NADP//NADPH/Dodec-2-enoyl-ACPs/PROTON.54. | NADPH + a (2E)-dodec-2-enoyl-[acp] + H+ -> a dodecanoyl-[acp] + NADP+ | CCO-CYTOSOL | 1.3.1.10, 1.3.1.39, 1.3.1.104, 2.3.1.85, 2.3.1.86 | - | -
ENOYL-ACP-REDUCT-NADPH-RXN-Myristoyl-ACPs/NADP//NADPH/Tetradec-2-enoyl-ACPs/PROTON.56. | NADPH + a trans tetradec-2-enoyl-[acp] + H+ -> a myristoyl-[acp] + NADP+ | CCO-CYTOSOL | 1.3.1.10, 1.3.1.39, 1.3.1.104, 2.3.1.85, 2.3.1.86 | - | -
ENOYL-ACP-REDUCT-NADPH-RXN-Palmitoyl-ACPs/NADP//NADPH/2-Hexadecenoyl-ACPs/PROTON.54. | NADPH + a trans hexadecenoyl-[acp] + H+ -> a palmitoyl-[acp] + NADP+ | CCO-CYTOSOL | 1.3.1.10, 1.3.1.39, 1.3.1.104, 2.3.1.85, 2.3.1.86 | - | -
3-OXOACYL-ACP-SYNTH-RXN-Palmitoyl-ACPs/MALONYL-ACP/PROTON//3-oxo-stearoyl-ACPs/CARBON-DIOXIDE/ACP.74. | a palmitoyl-[acp] + a malonyl-[acp] + H+ -> a 3-oxo-stearoyl-[acp] + CO2 + a holo-[acyl-carrier protein] | CCO-CYTOSOL | 2.3.1.41, 2.3.1.85, 2.3.1.86 | (fabHB [BSU10170]) or (fabHA [BSU11330]) or (fabF [BSU11340]) | -
ENOYL-ACP-REDUCT-NADPH-RXN-Stearoyl-ACPs/NADP//NADPH/Octadec-2-enoyl-ACPs/PROTON.54. | NADPH + a trans-octadec-2-enoyl-[acp] + H+ -> a stearoyl-[acp] + NADP+ | CCO-CYTOSOL | 1.3.1.10, 1.3.1.39, 1.3.1.104, 2.3.1.85, 2.3.1.86 | - | -
ENOYL-ACP-REDUCT-NADPH-RXN-Arachidoyl-ACPs/NADP//NADPH/trans-delta2-arachidoyl-ACPs/PROTON.64. | NADPH + a trans-eicos-2-enoyl-[acp] + H+ -> an arachidoyl-[acp] + NADP+ | CCO-CYTOSOL | 1.3.1.10, 1.3.1.39, 1.3.1.104, 2.3.1.85, 2.3.1.86 | - | -